One subsystem of blankName (QuantitativeBiology/ai-hackathon-humangem), a genome-scale metabolic model of Homo sapiens: 76 reactions and 71 genes.

1. ATP:CDP phosphotransferase, EC 2.7.4.6
   ADP + CTP <=> ATP + CDP  (mitochondria)
   Genes: NME3 or NME4 or NME7 or NME6 or NME1 or NME2
   Evidence: PMID 132087
   Rhea 25240, 25237; KEGG R00570; MetaNetX MNXR101936

2. ATP:dCDP phosphotransferase, EC 2.7.4.6
   ADP + dCTP <=> ATP + dCDP  (cytosol)
   Genes: NME3 or NME4 or NME7 or NME6 or NME1 or NME2
   Evidence: PMID 11768308, 2546816, 2832402
   Rhea 27681, 27678; KEGG R02326; MetaNetX MNXR101939

3. ATP:dCMP phosphotransferase, EC 2.7.4.14
   ADP + dCDP <=> ATP + dCMP  (cytosol)
   Genes: CMPK1
   Evidence: PMID 10462544, 11912132
   Rhea 25097, 25094; KEGG R01665; MetaNetX MNXR97053

4. 2'-deoxycytidine 5'-monophosphate phosphohydrolase, EC 3.1.3.5
   dCMP + H2O => deoxycytidine + Pi  (cytosol)
   Genes: ACP3 or NT5C2 or NT5C1A or NT5C3A or NT5C or NT5E or NT5C3B or RBAK or NT5C1B or NT5M
   Evidence: PMID 11690631, 17405878, 6284244, 7999131
   Rhea 29363; KEGG R01664; MetaNetX MNXR102033

5. ATP:deoxycitidine 5'-phosphotransferase, EC 2.7.1.74
   ATP + deoxycytidine => ADP + dCMP + H+  (cytosol)
   Genes: DCK
   Evidence: PMID 12036920, 1657002, 213049, 8399394, 9342341, 9593124
   Rhea 46040; KEGG R01666; MetaNetX MNXR95433

6. deoxycytidine aminohydrolase, EC 3.5.4.14
   deoxycytidine + H2O => deoxyuridine + NH3  (cytosol)
   Genes: AICDA or CDA
   Rhea 13433; KEGG R02485; MetaNetX MNXR97207

7. MAR06623, EC 2.7.1.21
   deoxyuridine + dGTP => dGDP + dUMP + H+  (cytosol)
   Genes: TK1
   Evidence: PMID 11812127
   MetaNetX MNXR103518

8. 2'-deoxyuridine 5'-monophosphate phosphohydrolase, EC 3.1.3.-
   dUMP + H2O => deoxyuridine + Pi  (cytosol)
   Genes: NT5C or NT5M
   Rhea 29355; KEGG R02102; MetaNetX MNXR102028

9. 5,10-Methylenetetrahydrofolate:dUMP C-methyltransferase, EC 2.1.1.45
   5,10-methylene-THF + dUMP <=> dihydrofolate + dTMP  (cytosol)
   Genes: TYMS
   Evidence: PMID 15375535, 15992031, 34155, 3567221, 8621617
   Rhea 12107, 12104; KEGG R02101; MetaNetX MNXR104889

10. thymidylate 5'-phosphohydrolase, EC 3.1.3.5, 3.1.3.35
   dTMP + H2O => Pi + thymidine  (cytosol)
   Genes: ACP3 or NT5C2 or NT5C1A or NT5C3A or NT5C or NT5E or NT5C3B or RBAK or NT5C1B or NT5M
   Evidence: PMID 14235544, 15262124, 15990964
   Rhea 11081, 11080; KEGG R01569; MetaNetX MNXR102035

11. thymidine:phosphate deoxy-alpha-D-ribosyltransferase, EC 2.4.2.1, 2.4.2.4
   2-deoxy-D-ribose-1-phosphate + thymine <=> Pi + thymidine  (cytosol)
   Genes: TYMP
   Evidence: PMID 15262124, 15990964
   Rhea 16040, 16037; KEGG R01570; MetaNetX MNXR104887

12. ATP:dTMP phosphotransferase, EC 2.7.4.12, 2.7.4.9
   ADP + dTDP <=> ATP + dTMP  (cytosol)
   Genes: DTYMK
   Evidence: PMID 8845311
   Rhea 13520, 13517; KEGG R02094; MetaNetX MNXR97804

13. ATP:dUDP phosphotransferase, EC 2.7.4.6
   ATP + dUDP => ADP + dUTP  (mitochondria)
   Genes: NME3 or NME4 or NME7 or NME6 or NME1 or NME2
   Evidence: PMID 132087
   Rhea 28583, 28582; KEGG R02331; MetaNetX MNXR101938

14. dUTP nucleotidohydrolase, EC 3.6.1.23, 3.6.1.19
   dUTP + H2O => dUMP + H+ + PPi  (mitochondria)
   Genes: ITPA or DUT
   Evidence: PMID 8631816
   Rhea 10249, 10248; KEGG R02100; MetaNetX MNXR97822

15. 2'-deoxyuridine 5'-triphosphate:oxydized-thioredoxin 2'-oxidoreductase, EC 1.17.4.1
   dUTP + H2O + oxidized thioredoxin <=> thioredoxin + UTP  (mitochondria)
   Genes: (RRM2B and TXN2 and RRM1 and RRM2) or (RRM2B and TXN and RRM1 and RRM2)
   Evidence: PMID 6997299, 8483833
   KEGG R02023

16. MAR06615, EC 2.7.4.6
   dADP + dTTP <=> dATP + dTDP  (mitochondria)
   Genes: NME3 or NME4 or NME7 or NME6 or NME1 or NME2
   Evidence: PMID 3026468
   MetaNetX MNXR103447

17. MAR06612, EC 2.7.4.9
   dADP + dTDP <=> dATP + dTMP  (mitochondria)
   Genes: DTYMK
   Evidence: PMID 8024690
   MetaNetX MNXR103446

18. thymidylate 5'-phosphohydrolase, EC 3.1.3.5, 3.1.3.35
   dTMP + H2O => Pi + thymidine  (mitochondria)
   Genes: ACP3 or NT5C2 or NT5C1A or NT5C3A or NT5C or NT5E or NT5C3B or RBAK or NT5C1B or NT5M
   Evidence: PMID 14235544, 15262124, 15990964
   Rhea 11081, 11080; KEGG R01569; MetaNetX MNXR102035

19. DTMP Kinase in Mitochondria
   ATP + dTMP => ADP + dTDP  (mitochondria)
   Genes: DTYMK
   Evidence: PMID 17403938
   Rhea 13518, 13517; MetaNetX MNXR97804

20. MAR06616, EC 2.7.4.6
   dADP + dTTP <=> dATP + dTDP  (nucleus)
   Genes: NME3 or NME4 or NME7 or NME6 or NME1 or NME2
   Evidence: PMID 3026468
   MetaNetX MNXR103447

21. MAR06613, EC 2.7.4.9
   dADP + dTDP <=> dATP + dTMP  (nucleus)
   Genes: DTYMK
   Evidence: PMID 8024690
   MetaNetX MNXR103446

22. (R)-3-Amino-2-methylpropanoate:pyruvate aminotransferase, EC 2.6.1.40
   2-methyl-3-oxopropanoate + alanine <=> D-3-amino-isobutanoate + pyruvate  (mitochondria)
   Genes: AGXT2
   Evidence: PMID 5773299
   Rhea 18393; KEGG R02050; MetaNetX MNXR107287, MNXR97068

23. NADPH:oxidized-thioredoxin oxidoreductase, EC 1.8.1.9
   H+ + NADPH + oxidized thioredoxin => NADP+ + thioredoxin  (cytosol)
   Genes: TXNRD3 or TXNRD1
   Evidence: PMID 10462449, 11060283, 15110392
   Rhea 20345; KEGG R02016; MetaNetX MNXR104766

24. ATP:UMP phosphotransferase, EC 2.7.4.14, 2.7.4.4
   ADP + UDP <=> ATP + UMP  (cytosol)
   Genes: CMPK1
   Evidence: PMID 10462544, 11912132, 132087, 7581800, 8867780
   Rhea 24403, 24400; KEGG R00158; MetaNetX MNXR105118

25. uridine 5'-monophosphate phosphohydrolase, EC 3.1.3.5
   H2O + UMP => Pi + uridine  (cytosol)
   Genes: NT5C2 or NT5C1A or NT5C3A or NT5C or NT5E or NT5C3B or NT5C1B or NT5M
   Rhea 29360, 29359; KEGG R00963; MetaNetX MNXR102032

26. MAR03969, EC 2.7.1.48
   ITP + uridine => H+ + IDP + UMP  (cytosol)
   Genes: UCK1 or UCK2
   KEGG R00970; MetaNetX MNXR105164

27. uridine:phosphate alpha-D-ribosyltransferase, EC 2.4.2.3
   Pi + uridine <=> ribose-1-phosphate + uracil  (cytosol)
   Genes: UPP2 or UPP1
   Evidence: PMID 8339277
   Rhea 24388; KEGG R01876; MetaNetX MNXR103377

28. UMP:diphosphate phospho-alpha-D-ribosyltransferase, EC 2.4.2.9
   PRPP + uracil => PPi + UMP  (cytosol)
   Genes: UPRT
   Rhea 13017; KEGG R00966

29. 5,6-Dihydrouracil:NADP+ oxidoreductase, EC 1.3.1.2
   5,6-Dihydrouracil + NADP+ <=> H+ + NADPH + uracil  (cytosol)
   Genes: DPYD
   Evidence: PMID 15450176, 8429016
   Rhea 18096, 18093; KEGG R00978; MetaNetX MNXR97814

30. uracil hydro-lyase (adding D-ribose 5-phosphate, EC 4.2.1.70
   H2O + pseudouridine-5-phosphate <=> ribose-5-phosphate + uracil  (cytosol)
   Genes: RPUSD4
   Rhea 18337; KEGG R01055; MetaNetX MNXR106808

31. ATP:uridine 5'-phosphotransferase, EC 2.7.1.48
   ATP + uridine => ADP + H+ + UMP  (cytosol)
   Genes: UCK1 or UCK2 or UCKL1
   Evidence: PMID 11306702, 9923963
   Rhea 16826, 16825; KEGG R00964; MetaNetX MNXR105162

32. MAR05352, EC 2.7.1.48
   dUTP + uridine => dUDP + H+ + UMP  (cytosol)
   Genes: UCK1 or UCK2 or UCKL1
   Evidence: PMID 11306702, 11494055, 64250, 9923963
   KEGG R02332; MetaNetX MNXR97823

33. ATP:dUDP phosphotransferase, EC 2.7.4.6
   ADP + dUTP <=> ATP + dUDP  (cytosol)
   Genes: NME3 or NME4 or NME7 or NME6 or NME1 or NME2
   Evidence: PMID 132087
   Rhea 28585, 28582; KEGG R02331; MetaNetX MNXR101938

34. HCO3-:L-glutamine amido-ligase (ADP-forming, carbamate-phosphorylating), EC 6.3.5.5
   2 ATP + glutamine + H2O + HCO3- => 2 ADP + carbamoyl-phosphate + glutamate + 2 H+ + Pi  (cytosol)
   Genes: CAD
   Evidence: PMID 2472341, 29209, 8089153
   Rhea 18633; KEGG R00575; MetaNetX MNXR96485

35. carbamoyl-phosphate:L-aspartate carbamoyltransferase, EC 2.1.3.2
   H+ + N-carbamoyl-L-aspartate + Pi <=> aspartate + carbamoyl-phosphate  (cytosol)
   Genes: CAD
   Evidence: PMID 13319326, 29209
   Rhea 20013; KEGG R01397; MetaNetX MNXR96080

36. UDP phosphohydrolase, EC 3.6.1.5, 3.6.1.6
   H2O + UDP => H+ + Pi + UMP  (endoplasmic reticulum)
   Genes: ENTPD2 or ENTPD1 or ENTPD3 or CANT1 or ENTPD5 or ENTPD8 or ENTPD4 or ENTPD6
   Evidence: PMID 10858452
   Rhea 64877, 64876; KEGG R00155; MetaNetX MNXR101931

37. UDP phosphohydrolase, EC 3.6.1.5, 3.6.1.6
   H2O + UDP => H+ + Pi + UMP  (extracellular)
   Genes: ENTPD2 or ENTPD1 or ENTPD3 or CANT1 or ENTPD5 or ENTPD8 or ENTPD4 or ENTPD6
   Evidence: PMID 10858452
   Rhea 64877, 64876; KEGG R00155; MetaNetX MNXR101931

38. UDP-glucose glucophosphohydrolase, EC 3.6.1.8, 3.6.1.9, 3.6.1.45
   H2O + UDP-glucose => glucose-1-phosphate + 2 H+ + UMP  (cytosol)
   Genes: ENPP3 or NUDT14 or ENPP1
   Evidence: PMID 11579996, 11946484, 12429023, 12846830, 1315502, 2822037, 2848456, 3001038, 4403504, 7532398, 7860751, 8001561
   KEGG R00287; MetaNetX MNXR105070

39. cytidine-5'-monophosphate phosphohydrolase, EC 3.1.3.5
   CMP + H2O => cytidine + Pi  (cytosol)
   Genes: ACP3 or NT5C2 or NT5C1A or NT5C3A or NT5C or NT5E or NT5C3B or RBAK or NT5C1B or NT5M
   Evidence: PMID 7479738
   Rhea 29368, 29367; KEGG R00511; MetaNetX MNXR102034

40. GTP:cytidine 5'-phosphotransferase, EC 2.7.1.-
   cytidine + GTP => CMP + GDP + H+  (cytosol)
   Genes: FAM20B or FN3KRP or NOL9 or FN3K or FGGY
   Rhea 28163, 28162; KEGG R00517

41. Cytidine aminohydrolase, EC 3.5.4.5
   cytidine + H2O => NH3 + uridine  (cytosol)
   Genes: AICDA or CDA or APOBEC4
   Evidence: PMID 17066440, 17560270, 17640070, 17672864, 18306229
   Rhea 16069; KEGG R01878; MetaNetX MNXR97039

42. MAR04676, EC 2.7.1.48
   cytidine + dUTP => CMP + dUDP + H+  (cytosol)
   Genes: UCK1 or UCK2 or UCKL1
   Evidence: PMID 11306702, 9923963
   KEGG R02372; MetaNetX MNXR97821

43. cytidine-5'-monophosphate phosphohydrolase, EC 3.1.3.5
   CMP + H2O => cytidine + Pi  (extracellular)
   Genes: ACP3 or NT5C2 or NT5C1A or NT5C3A or NT5C or NT5E or NT5C3B or RBAK or NT5C1B or NT5M
   Evidence: PMID 7479738
   Rhea 29368, 29367; KEGG R00511; MetaNetX MNXR102034

44. CTP phosphohydrolase, EC 3.6.1.5
   CTP + H2O => CDP + H+ + Pi  (extracellular)
   Genes: ENTPD1 or ENTPD3 or ENTPD8
   Evidence: PMID 15652174, 16752921, 17095758
   Rhea 29388, 29387; KEGG R00569; MetaNetX MNXR102045

45. CDP phosphohydrolase, EC 3.6.1.5
   CDP + H2O => CMP + H+ + Pi  (extracellular)
   Genes: ENTPD1 or ENTPD3 or ENTPD8
   Evidence: PMID 15652174, 16752921, 17095758
   Rhea 64881, 64880; KEGG R00514; MetaNetX MNXR96559

46. UTP:pyruvate 2-O-phosphotransferase, EC 2.7.1.40
   H+ + PEP + UDP => pyruvate + UTP  (cytosol)
   Genes: PKM or PKLR
   Evidence: PMID 1009117, 7154942
   Rhea 56950, 56948; KEGG R00659; MetaNetX MNXR103372

47. MAR06627, EC 2.7.1.40
   dTDP + H+ + PEP <=> dTTP + pyruvate  (cytosol)
   Genes: PKM or PKLR
   Evidence: PMID 8967971, 10585400

48. MAR06614, EC 2.7.4.6
   dADP + dTTP <=> dATP + dTDP  (cytosol)
   Genes: NME3 or NME4 or NME7 or NME6 or NME1 or NME2
   Evidence: PMID 3026468
   MetaNetX MNXR103447

49. ATP:dTDP phosphotransferase, EC 2.7.4.6
   ADP + dTTP <=> ATP + dTDP  (cytosol)
   Genes: NME3 or NME4 or NME7 or NME6 or NME1 or NME2
   Evidence: PMID 132087
   Rhea 27685, 27682; KEGG R02093; MetaNetX MNXR101937

50. ATP:UDP phosphotransferase, EC 2.7.4.6
   ADP + UTP <=> ATP + UDP  (cytosol)
   Genes: NME3 or NME4 or NME7 or NME6 or NME1 or NME2
   Evidence: PMID 132087
   Rhea 25101, 25098; KEGG R00156; MetaNetX MNXR101935

51. UTP:ammonia ligase (ADP-forming), EC 6.3.4.2
   ATP + NH3 + UTP => ADP + CTP + H+ + Pi  (cytosol)
   Genes: CTPS2 or CTPS1
   Evidence: PMID 10064135, 7695960, 8365402, 932036
   Rhea 16597; KEGG R00571; MetaNetX MNXR96944

52. ATP:CDP phosphotransferase, EC 2.7.4.6
   ADP + CTP <=> ATP + CDP  (cytosol)
   Genes: NME3 or NME4 or NME7 or NME6 or NME1 or NME2
   Evidence: PMID 132087
   Rhea 25240, 25237; KEGG R00570; MetaNetX MNXR101936

53. UTP:L-glutamine amido-ligase (ADP-forming), EC 6.3.4.2
   ATP + glutamine + H2O + UTP => ADP + CTP + glutamate + 2 H+ + Pi  (cytosol)
   Genes: CTPS2 or CTPS1
   Evidence: PMID 16820675, 932036
   Rhea 26426; KEGG R00573; MetaNetX MNXR96945

54. uridine triphosphate pyrophosphohydrolase, EC 3.6.1.19
   H2O + UTP => H+ + PPi + UMP  (extracellular)
   Genes: ITPA
   Evidence: PMID 15652174, 16752921, 17095758
   Rhea 29396, 29395; KEGG R00662; MetaNetX MNXR102055

55. 5,6-Dihydrouracil amidohydrolase, EC 3.5.2.2
   5,6-Dihydrouracil + H2O => 3-ureidopropionate + H+  (cytosol)
   Genes: DPYSL2 or DPYS
   Evidence: PMID 2827580
   Rhea 16121; KEGG R02269; MetaNetX MNXR97432

56. 5,6-dihydrothymine:NAD+ oxidoreductase, EC 1.3.1.2
   H+ + NADH + thymine => dihydrothymine + NAD+  (cytosol)
   Genes: DPYD
   Evidence: PMID 1260500, 8615641
   Rhea 28791; KEGG R01414; MetaNetX MNXR105323

57. (R)-5,6-dihydrothymine amidohydrolase, EC 3.5.2.2
   dihydrothymine + H2O => 3-ureidoisobutyrate + H+  (cytosol)
   Genes: DPYS
   Evidence: PMID 17065093
   KEGG R03055; MetaNetX MNXR107917, MNXR97433

58. (R)-3-ureidoisobutyrate amidohydrolase, EC 3.5.1.6
   3-ureidoisobutyrate + H+ + H2O => CO2 + D-3-amino-isobutanoate + NH3  (cytosol)
   Genes: UPB1
   Evidence: PMID 10542323, 3678231, 11508704, 5773299
   KEGG R04666; MetaNetX MNXR109033, MNXR96346

59. 5,6-dihydrothymine:NAD+ oxidoreductase, EC 1.3.1.2
   H+ + NADH + thymine => dihydrothymine + NAD+  (mitochondria)
   Genes: DPYD
   Evidence: PMID 1260500, 8615641
   Rhea 28791; KEGG R01414; MetaNetX MNXR105323

60. 5,6-Dihydrothymine:NADP+ oxidoreductase, EC 1.3.1.2
   H+ + NADPH + thymine => dihydrothymine + NADP+  (cytosol)
   Genes: DPYD
   Evidence: PMID 15450176
   Rhea 58284; KEGG R01415; MetaNetX MNXR106979, MNXR97815

61. (S)-dihydroorotate amidohydrolase, EC 3.5.2.3
   (S)-dihydroorotate + H2O <=> H+ + N-carbamoyl-L-aspartate  (cytosol)
   Genes: CAD
   Evidence: PMID 2903106, 4831620
   Rhea 24299, 24296; KEGG R01993; MetaNetX MNXR97428

62. (S)-dihydroorotate:NAD+ oxidoreductase, EC 1.3.5.2, 1.3.1.14
   (S)-dihydroorotate + FMN <=> orotate + FMNH2  (cytosol)
   Genes: DHODH
   Evidence: PMID 184741, 199900, 216313, 2540819, 3733756, 6186531, 7196415, 8925840, 9179295
   Rhea 13513; KEGG R01869; MetaNetX MNXR97423, MNXR97424

63. Orotidine-5'-phosphate:diphosphate phospho-alpha-D-ribosyl-transferase, EC 2.4.2.10
   orotate + PRPP => orotidine-5-phosphate + PPi  (cytosol)
   Genes: UMPS
   Evidence: PMID 6338005
   Rhea 10380; KEGG R01870; MetaNetX MNXR102231

64. orotidine-5'-phosphate carboxy-lyase (UMP-forming), EC 4.1.1.23
   H+ + orotidine-5-phosphate => CO2 + UMP  (cytosol)
   Genes: UMPS
   Evidence: PMID 856170, 8631878, 9042911
   Rhea 11596; KEGG R00965; MetaNetX MNXR102190

65. dCTP aminohydrolase, EC 3.5.4.13
   dCTP + H2O => dUTP + NH3  (cytosol)
   Rhea 22680; KEGG R02325

66. DUTP Diphosphatase
   dUTP + H2O => dUMP + H+ + PPi  (cytosol)
   Rhea 10249, 10248; MetaNetX MNXR97822

67. 2'-deoxyadenosine 5'-diphosphate:oxidized-thioredoxin 2'-oxidoreductase, EC 1.17.4.1
   dADP + H2O + mitooxidized thioredoxin => ADP + mitothioredoxin  (mitochondria)
   Genes: (RRM2B and TXN2 and RRM1 and RRM2) or (RRM2B and TXN and RRM1 and RRM2)
   Evidence: PMID 5553404, 5671058
   Rhea 28034; KEGG R02017; MetaNetX MNXR104066

68. NADPH:oxidized-thioredoxin oxidoreductase, EC 1.8.1.9
   H+ + mitooxidized thioredoxin + NADPH => mitothioredoxin + NADP+  (mitochondria)
   Genes: TXNRD2 or TXNRD3 or TXNRD1
   Evidence: PMID 5553404, 5671058
   Rhea 20345; KEGG R02016; MetaNetX MNXR104766

69. 2'-deoxyuridine 5'-triphosphate:oxydized-thioredoxin 2'-oxidoreductase, EC 1.17.4.1
   thioredoxin + UTP => dUTP + H2O + oxidized thioredoxin  (nucleus)
   Genes: (RRM2B and TXN2 and RRM1 and RRM2) or (RRM2B and TXN and RRM1 and RRM2)
   Evidence: PMID 6997299, 8483833
   KEGG R02023

70. MAR06624, EC 2.7.1.21
   deoxyuridine + dGTP => dGDP + dUMP + H+  (mitochondria)
   Genes: TK2
   Evidence: PMID 11812127
   MetaNetX MNXR103518

71. 2'-deoxyguanosine 5'-diphosphate:oxidized-thioredoxin 2'-oxidoreductase, EC 1.17.4.1
   dGDP + H2O + mitooxidized thioredoxin => GDP + mitothioredoxin  (mitochondria)
   Genes: (RRM2B and TXN2 and RRM1 and RRM2) or (RRM2B and TXN and RRM1 and RRM2)
   Evidence: PMID 5553404, 5671058
   Rhea 28030; KEGG R02019; MetaNetX MNXR104066

72. MAR08072
   2-deoxy-D-ribose-1-phosphate + H2O => deoxyribose + Pi  (cytosol)
   MetaNetX MNXR94795

73. Cytosine aminohydrolase
   cytosine + H2O => NH3 + uracil  (cytosol)
   Rhea 20605; KEGG R00974; MetaNetX MNXR96928

74. 2-Deoxyguanosine 5-Triphosphate Pyrophosphohydrolase, EC 3.6.1.19
   H2O + dGTP => H+ + PPi + dGMP  (extracellular)
   Genes: ITPA
   Evidence: PMID 15652174, 16752921, 17095758
   Rhea 28365, 28362; MetaNetX MNXR102049

75. DTTP Nucleotidohydrolase, EC 3.6.1.39
   H2O + dTTP <=> H+ + Pi + dTDP  (extracellular)
   Genes: ENTPD1 or ENTPD3 or ENTPD8
   Evidence: PMID 1320895, 6097526, 6297538
   Rhea 19016, 19013; MetaNetX MNXR102048

76. DTDP Diphosphohydrolase, EC 3.6.1.5
   H2O + dTDP <=> H+ + Pi + dTMP  (extracellular)
   Genes: ENTPD1 or ENTPD3 or ENTPD8
   Evidence: PMID 15652174, 16752921, 17095758
   Rhea 64963, 64960; MetaNetX MNXR97807

Genes: NME3, NME4, NME7, NME6, NME1, NME2, AGXT2, TXNRD3, TXNRD1, UCK1, UCK2, NT5C2, NT5C1A, NT5C3A, NT5C, NT5E, NT5C3B, NT5C1B, NT5M, CMPK1, CTPS2, CTPS1, CAD, UMPS, ACP3, RBAK, ENTPD2, ENTPD1, ENTPD3, CANT1, ENTPD5, ENTPD8, ENTPD4, ENTPD6, ENPP3, NUDT14, ENPP1, FAM20B, FN3KRP, NOL9, FN3K, FGGY, PKM, PKLR, ITPA, UPRT, DPYD, DPYSL2, DPYS, TYMP, DCK, AICDA, CDA, UPP2, UPP1, APOBEC4, DHODH, DTYMK, DUT, TYMS, UCKL1, UPB1, RRM2B, TXN2, RRM1, RRM2, TXN, TXNRD2, TK1, TK2, RPUSD4

Subsystem: Pyrimidine metabolism